Starch and sucrose metabolism in Thermodesulfobium narugense DSM 14796
Subsystem of Path2Models BMID000000140601, a genome-scale metabolic model of Thermodesulfobium narugense DSM 14796. It holds 6 reactions and 7 genes.
The model assigns no subsystems; reactions are grouped by the KEGG pathway of their KEGG reaction, so a group may be only a fragment of its pathway. Arrows are two-way because the pipeline did not curate directions.

1. alpha-D-Glucose 6-phosphate ketol-isomerase, EC 5.3.1.9
   beta-D-fructofuranose 6-phosphate(2-) ⇌ alpha-D-glucose 6-phosphate(2-)  (intracellular)
   Genes: Thena_0759
   KEGG R02740

2. ATP:alpha-D-glucose 6-phosphotransferase, EC 2.7.1.1, 2.7.1.2
   H(+) + alpha-D-glucose 6-phosphate(2-) + ADP ⇌ ATP + alpha-D-glucose  (intracellular)
   Genes: Thena_1402
   KEGG R01786

3. alpha-D-Glucose 6-phosphate phosphohydrolase, EC 3.1.3.9
   H2O + alpha-D-glucose 6-phosphate(2-) ⇌ phosphate + alpha-D-glucose  (intracellular)
   Genes: Thena_1402
   KEGG R01788

4. UTP:alpha-D-glucose-1-phosphate uridylyltransferase, EC 2.7.7.9
   H(+) + diphosphate(3-) + UDP-D-glucose(2-) ⇌ H(+) + UTP (3-) + alpha-D-glucose 1-phosphate(2-)  (intracellular)
   Genes: Thena_1191 or MetaCyc_GH4R_1237_MONOMER
   KEGG R00289

5. UDP-glucose:NAD+ 6-oxidoreductase, EC 1.1.1.22
   H2O + UDP-D-glucose(2-) + 2 NAD(+) ⇌ 3 H(+) + 2 NADH(2-) + UDP-alpha-D-glucuronate(3-)  (intracellular)
   Genes: MetaCyc_GH4R_415_MONOMER or MetaCyc_GH4R_872_MONOMER
   KEGG R00286

6. ATP:D-fructose 6-phosphotransferase, EC 2.7.1.1, 2.7.1.4
   H(+) + ADP + beta-D-fructofuranose 6-phosphate(2-) ⇌ beta-D-fructofuranose + ATP  (intracellular)
   Genes: MetaCyc_GH4R_1451_MONOMER
   KEGG R00760, R00867